147645.106 (emmamglass/ProbioticsAndWomensHealth): Tryptophan metabolism
Organism: Paracoccus yeei
14 reactions and 22 genes.
The model file names no subsystems; reactions are grouped by the subsystem or pathway that their identifiers have in BiGG, VMH, KEGG or MetaCyc, so a group may be only a fragment of its pathway.
Gene identifiers with a prefix, such as mvq:MYVA_1393, appear to be sequence matches in KEGG and can belong to other species.

1. Indole Acetamide Hydrolase (rxn38702_c), EC 3.5.1.4
   Indole-3-acetamide + H2O → Indoleacetate + NH3  (cytosol)
   Genes: mvq:MYVA_1393 or lagg:B0E33_10030 or pfs:PFLU_3262 or ali:AZOLI_p10966 or vei:Veis_0353

2. 3-Indoleacetonitrile aminohydrolase (rxn38356_c), EC 3.5.5.1
   3-Indoleacetonitrile + 2 H2O ⇌ NH3 + Indoleacetate  (cytosol)
   Genes: pse:NH8B_1273

3. Indole-3-acetaldehyde:NAD+ oxidoreductase (rxn31901_c), EC 1.2.1.3
   H2O + NAD + Indoleacetaldehyde ⇌ NADH + 2 H+ + Indoleacetate  (cytosol)
   Genes: ctt:CtCNB1_3907 or pye:A6J80_10045 or pye:A6J80_12780 or bme:BMEII0141

4. 2-Aminomuconate Aminohydrolase (rxn02743_c), EC 3.5.99.5
   o-Aminomuconate + H2O → 4-Oxalocrotonate + NH3  (cytosol)
   Genes: tht:E2K93_11180 or sufl:FIL70_14010

5. Tryptamine:Oxygen Oxidoreductase(Deaminating) (rxn31773_c), EC 1.4.3.22, 1.4.3.4, 1.4.3.6
   Tryptamine + H2O + O2 → Indoleacetaldehyde + NH3 + H2O2  (cytosol)
   Genes: rle:pRL110538 or hvn:EI420_04030

6. Serotonin Oxidase (rxn21114_c), EC 1.4.3.4
   Serotonin + H2O + O2 → 5-Hydroxyindoleacetaldehyde + NH3 + H2O2  (cytosol)
   Genes: rle:pRL110538 or hvn:EI420_04030

7. 5-Hydroxyindoleacetaldehyde:NAD+ oxidoreductase (rxn33432_c), EC 1.2.1.3
   H2O + NAD + 5-Hydroxyindoleacetaldehyde ⇌ 5-Hydroxyindoleacetate + NADH + 2 H+  (cytosol)
   Genes: ctt:CtCNB1_3907 or pye:A6J80_10045 or pye:A6J80_12780 or bme:BMEII0141

8. 3-Hydroxykynurenamine:Oxygen Oxidoreductase(Deaminating)(Flavin-Containing) (rxn03358_c), EC 1.4.3.4
   3-Hydroxykynurenamine + O2 → Quinoline-4,8-diol + NH3 + H2O2  (cytosol)
   Genes: rle:pRL110538 or hvn:EI420_04030

9. 5-Hydroxykynurenamine:Oxygen Oxidoreductase(Deaminating)(Flavin-Containing) (rxn03359_c), EC 1.4.3.4
   5-Hydroxykynurenamine + O2 → Quinoline-4,6-diol + NH3 + H2O2  (cytosol)
   Genes: rle:pRL110538 or hvn:EI420_04030

10. Hydorogen-peroxide:hydrogen-peroxide oxidoreductase (rxn11962_c), EC 1.11.1.21, 1.11.1.6
   2 3-Hydroxyanthranilate + 4 O2 → 2 O2- + Cinnavalininate + 2 H2O2 + 2 H+  (cytosol)
   Genes: mfj:MFLOJ_13440 or pye:A6J80_17010 or mcw:A8L33_12295 or pye:A6J80_01865 or sauo:BV401_39280

11. Arylformamidase (rxn34212_c), EC 3.5.1.9
   N-Formylkynurenine + H2O ⇌ L-Kynurenine + Formate + H+  (cytosol)
   Genes: sphi:TS85_05670 or nbv:T478_1476

12. Aryl-formylamine amidohydrolase (rxn03362_c), EC 3.5.1.9
   5-Hydroxy-N-formylkynurenine + H2O ⇌ 5-Hydroxykynurenine + Formate + H+  (cytosol)
   Genes: sphi:TS85_05670 or nbv:T478_1476

13. N-Formylanthranilate amidohydrolase (rxn00729_c), EC 3.5.1.9
   Formylanthranilate + H2O ⇌ Formate + H+ + Anthranilate  (cytosol)
   Genes: sphi:TS85_05670 or nbv:T478_1476

14. 2-Oxoadipate Dehydrogenase Complex (rxn33618_c), EC 1.2.4.2, 1.8.1.4, 2.3.1.61
   NAD + CoA + 2-Oxoadipate ⇌ NADH + CO2 + Glutaryl-CoA  (cytosol)
   Genes: pye:A6J80_13260